EMBL GEMs Brevibacterium casei S18: Glycerolipid metabolism
Organism: Brevibacterium casei S18
3 reactions and 4 genes.
The model file names no subsystems; reactions are grouped by the subsystem or pathway that their identifiers have in BiGG, VMH, KEGG or MetaCyc, so a group may be only a fragment of its pathway.

1. Alcohol dehydrogenase  glycerol  NADP (ALCD19y), EC 1.1.1.72
   D-Glyceraldehyde + H+ + NADPH → Glycerol + NADP+  (cytosol)
   Genes: WP_040341216.1

2. Dihydroxyacetone kinase (DHAK), EC 2.7.1.29
   ATP + Dihydroxyacetone → ADP + Dihydroxyacetone phosphate + H+  (cytosol)
   Genes: WP_009377648.1

3. D-Glyceraldehyde dehydrogenase (GLYALDDr), EC 1.2.1.3
   D-Glyceraldehyde + H2O + NAD+ → (R)-Glycerate + 2 H+ + NADH  (cytosol)
   Genes: WP_009379134.1 or WP_009380158.1

Genes: WP_040341216.1, WP_009377648.1, WP_009379134.1, WP_009380158.1